Butanoate metabolism in Desulfotomaculum ruminis (strain ATCC 23193 / DSM 2154 / NCIB 8452 / DL)
Subsystem of Path2Models BMID000000140903, a genome-scale metabolic model of Desulfotomaculum ruminis (strain ATCC 23193 / DSM 2154 / NCIB 8452 / DL). It holds 14 reactions and 31 genes.
The model assigns no subsystems; reactions are grouped by the KEGG pathway of their KEGG reaction, so a group may be only a fragment of its pathway. Arrows are two-way because the pipeline did not curate directions.

1. (S)-3-Hydroxybutanoyl-CoA:NADP+ oxidoreductase, EC 1.1.1.157, 1.1.1.35
   H(+) + acetoacetyl-CoA(4-) + NADPH <=> (S)-3-hydroxybutanoyl-CoA(4-) + NADP(+)  (intracellular)
   Genes: Desru_2141
   KEGG R01976

2. (S)-3-Hydroxybutanoyl-CoA:NAD+ oxidoreductase, EC 1.1.1.157, 1.1.1.211, 1.1.1.35
   H(+) + NADH(2-) + acetoacetyl-CoA(4-) <=> (S)-3-hydroxybutanoyl-CoA(4-) + NAD(+)  (intracellular)
   Genes: Desru_2141
   KEGG R01975

3. (S)-3-Hydroxybutanoyl-CoA hydro-lyase, EC 4.2.1.-, 4.2.1.116, 4.2.1.17, 4.2.1.55
   H2O + crotonoyl-CoA(4-) <=> (S)-3-hydroxybutanoyl-CoA(4-)  (intracellular)
   KEGG R03026

4. butanal:NAD+ oxidoreductase (CoA-acylating), EC 1.2.1.10, 1.2.1.57
   H(+) + NADH(2-) + butanoyl-CoA <=> butanal + CoA + NAD(+)  (intracellular)
   Genes: Desru_0619
   KEGG R01172

5. Acetoin:NAD+ oxidoreductase, EC 1.1.1.304
   H(+) + NADH(2-) + butane-2,3-dione <=> (S)-acetoin + NAD(+)  (intracellular)
   KEGG R09078

6. (R)-Acetoin:NAD+ oxidoreductase, EC 1.1.1.303, 1.1.1.4, 1.1.1.5
   H(+) + NADH(2-) + butane-2,3-dione <=> (R)-acetoin + NAD(+)  (intracellular)
   KEGG R02855

7. Succinate:ubiquinone oxidoreductase, EC 1.3.5.1
   succinate(2-) + Ubiquinone <=> Ubiquinol + fumarate(2-)  (intracellular)
   Genes: Desru_2005 or Desru_2006 or Desru_2007
   KEGG R02164

8. pyruvate:pyruvate acetaldehydetransferase (decarboxylating), EC 2.2.1.6, 4.1.3.18
   H(+) + 2 pyruvate <=> CO(2) + 2-acetyllactate  (intracellular)
   Genes: Desru_0357 or Desru_0358 or Desru_0360 or Desru_0734 or MetaCyc_GCNL_942_MONOMER or MetaCyc_GCNL_558_MONOMER
   KEGG R00006, R00226

9. pyruvate:ferredoxin 2-oxidoreductase (CoA-acetylating), EC 1.2.7.-, 1.2.7.1
   H(+) + CO(2) + reduced ferredoxin + acetyl-CoA(4-) <=> CoA + oxidized ferredoxin + pyruvate  (intracellular)
   Genes: Desru_0066 or Desru_0067 or Desru_0475 or Desru_0509 or Desru_1663 or Desru_2090 or Desru_2143 or Desru_2158 or Desru_2485 or Desru_3401 or MetaCyc_GCNL_2411_MONOMER
   KEGG R01196

10. Acetyl-CoA:formate C-acetyltransferase, EC 1.97.1.4, 2.3.1.54
   CoA + pyruvate <=> acetyl-CoA(4-) + formate  (intracellular)
   Genes: Desru_0475 or Desru_0509 or Desru_2090 or Desru_2143 or Desru_2158 or Desru_0066 or Desru_0067 or Desru_1663 or Desru_2485 or Desru_3401 or MetaCyc_GCNL_675_MONOMER or MetaCyc_GCNL_709_MONOMER or MetaCyc_GCNL_2374_MONOMER or MetaCyc_GCNL_2389_MONOMER
   KEGG R00212

11. Butanoyl-CoA:acetate CoA-transferase, EC 2.8.3.8
   acetyl-CoA(4-) + butyrate <=> butanoyl-CoA + acetate  (intracellular)
   Genes: Desru_1970
   KEGG R01179

12. butanoyl-CoA:phosphate butanoyltransferase, EC 2.3.1.19
   CoA + butanoyl phosphate(2-) <=> butanoyl-CoA + phosphate  (intracellular)
   Genes: Desru_2256 or MetaCyc_GCNL_2488_MONOMER
   KEGG R01174

13. Butanoate:CoA ligase (AMP-forming), EC 6.2.1.2, 6.2.1.30
   diphosphate(3-) + AMP + butanoyl-CoA <=> CoA + ATP + butyrate  (intracellular)
   Genes: Desru_1970
   KEGG R01176

14. ATP:butanoate 1-phosphotransferase, EC 2.7.2.7
   ATP + butyrate <=> butanoyl phosphate(2-) + ADP  (intracellular)
   Genes: Desru_2257 or MetaCyc_GCNL_2489_MONOMER
   KEGG R01688